Phenylalanine metabolism in Streptococcus ilei
Subsystem of 1156433.12 (emmamglass/ProbioticsAndWomensHealth), a genome-scale metabolic model of Streptococcus ilei. It holds 11 reactions and 14 genes.
The model file names no subsystems; reactions are grouped by the subsystem or pathway that their identifiers have in BiGG, VMH, KEGG or MetaCyc, so a group may be only a fragment of its pathway.
Identifiers like sig:N596_07630 are KEGG genes, often of other species, which seem to stand in for this genome's matching genes.

1. Acetaldehyde Dehydrogenase (Acetylating), EC 1.2.1.10
   Acetaldehyde + NAD + CoA ⇌ NADH + Acetyl-CoA + H+  (cytosol)
   Genes: sig:N596_07630

2. 3-oxo-5,6-dehydrosuberyl-CoA thiolase, EC 2.3.1.16
   (5Z)-7-carboxy-3-oxohept-5-enoyl-CoA + CoA ⇌ 5-Carboxy-2-pentenoyl-CoA + Acetyl-CoA  (cytosol)
   Genes: nfa:NFA_41970

3. 2,3-Dehydroadipyl-Coa Hydratase, EC 4.2.1.17
   (3S)-3-Hydroxyadipyl-CoA ⇌ H2O + 5-Carboxy-2-pentenoyl-CoA  (cytosol)
   Genes: dex:HWD60_13890

4. 2-(1,2-Epoxy-1,2-Dihydrophenyl)Acetyl-Coa Isomerase, EC 5.3.3.18
   2-Oxepin-2(3H)-ylideneacetyl-CoA → 2-(1,2-Epoxy-1,2-dihydrophenyl)acetyl-CoA  (cytosol)
   Genes: nfa:NFA_41970

5. Caffeoyl-CoA O-methyltransferase, EC 2.1.1.104
   Caffeoyl-CoA + S-Adenosyl-L-methionine ⇌ Feruloyl-CoA + S-Adenosyl-homocysteine + H+  (cytosol)
   Genes: bce:BC4378

6. Phenylalanine Transaminase, EC 2.6.1.1, 2.6.1.5, 2.6.1.57
   L-Glutamate + Phenylpyruvate ⇌ 2-Oxoglutarate + L-Phenylalanine  (cytosol)
   Genes: mdv:C5Q96_00430

7. 2-phenylacetamide amidohydrolase, EC 3.5.1.4
   2-Phenylacetamide + H2O + H+ ⇌ NH3 + PACT  (cytosol)
   Genes: vei:Veis_0353 or lagg:B0E33_10030

8. Phenylacetate-Coa Ligase, EC 6.2.1.30
   PACT + ATP + CoA → Phenylacetyl-CoA + PPi + AMP + 2 H+  (cytosol)
   Genes: dwd:DSCW_47150 or dov:DSCO28_35770 or dba:Dbac_1405 or hau:Haur_0374

9. R09840, EC 3.1.2.-
   H2O + Phenylacetyl-CoA → 2-phenylacetate + CoA + H+  (cytosol)
   Genes: euc:EC1_17990

10. Phenylacetyl-Coa:Oxygen Oxidoreductase (1,2-Epoxidizing), EC 1.14.13.149
   NADPH + O2 + H+ + Phenylacetyl-CoA → 2-(1,2-Epoxy-1,2-dihydrophenyl)acetyl-CoA + H2O + NADP  (cytosol)
   Genes: thef:E1B22_02360

11. N-Benzoylglycine amidohydrolase, EC 3.5.1.32
   Hippurate + H2O ⇌ Glycine + Benzoate  (cytosol)
   Genes: eah:FA04_00970